Cardiolipin Biosynthesis CL(8:0/i-14:0/19:0/i-21:0) (SMP0386655)

Organism: Homo sapiens
Category: Metabolite Pathway / Metabolic

Reactions among these elements
1. Dihydroxyacetone phosphate + NADH => Glycerol 3-phosphate + NAD; enzyme: Glycerol-3-phosphate dehydrogenase [NAD(+)], cytoplasmic (GPD1)
2. Octanoyl-CoA + Glycerol 3-phosphate => Coenzyme A + LysoPA(8:0/0:0); enzyme: Glycerol-3-phosphate acyltransferase (GPAM)
3. LysoPA(8:0/0:0) + Isotetradecanoyl-CoA => Coenzyme A + PA(8:0/i-14:0); enzyme: 1-Acyl-sn-glycerol-3-phosphate acyltransferase epsilon

Proteins
Glycerol-3-phosphate dehydrogenase [NAD(+)], cytoplasmic (GPD1, P21695); 1-Acyl-sn-glycerol-3-phosphate acyltransferase epsilon (AGPAT5, Q9NUQ2); Phosphatidate cytidylyltransferase 2 (CDS2, O95674); CDP-diacylglycerol--glycerol-3-phosphate 3-phosphatidyltransferase, mitochondrial (PGS1, Q32NB8); Phosphatidylglycerophosphatase and protein-tyrosine phosphatase 1 (PTPMT1, Q8WUK0); Cardiolipin synthase (CRLS1, Q9UJA2); Glycerol-3-phosphate acyltransferase

Genes in the diagram
GPAM

Metabolites
Coenzyme A; Cytidine monophosphate; Cytidine triphosphate; Dihydroxyacetone phosphate; Glycerol 3-phosphate; Hydrogen Ion; Isotetradecanoyl-CoA; LysoPA(8:0/0:0); NAD; NADH; Octanoyl-CoA; PA(8:0/i-14:0); PG(16:0/16:0); Phosphate; Pyrophosphate; Water

Description
Cardiolipin (CL) is an important component of the inner mitochondrial membrane where it constitutes about 20% of the total lipid composition. It is essential for the optimal function of numerous enzymes that are involved in mitochondrial energy metabolism (Wikipedia). Cardiolipin biosynthesis occurs mainly in the mitochondria, but there also exists an alternative synthesis route for CDP-diacylglycerol that takes place in the endoplasmic reticulum. This second route may supplement this pathway. All membrane-localized enzymes are coloured dark green in the image. First, dihydroxyacetone phosphate (or glycerone phosphate) from glycolysis is used by the cytosolic enzyme glycerol-3-phosphate dehydrogenase [NAD(+)] to synthesize sn-glycerol 3-phosphate. Second, the mitochondrial outer membrane enzyme glycerol-3-phosphate acyltransferase esterifies an acyl-group to the sn-1 position of sn-glycerol 3-phosphate to form 1-acyl-sn-glycerol 3-phosphate (lysophosphatidic acid or LPA). Third, the enzyme 1-acyl-sn-glycerol-3-phosphate acyltransferase converts LPA into phosphatidic acid (PA or 1,2-diacyl-sn-glycerol 3-phosphate) by esterifying an acyl-group to the sn-2 position of the glycerol backbone. PA is then transferred to the inner mitochondrial membrane to continue cardiolipin synthesis. Fourth, magnesium-dependent phosphatidate cytidylyltransferase catalyzes the conversion of PA into CDP-diacylglycerol. Fifth, CDP-diacylglycerol--glycerol-3-phosphate 3-phosphatidyltransferase synthesizes phosphatidylglycerophosphate (PGP). Sixth, phosphatidylglycerophosphatase and protein-tyrosine phosphatase dephosphorylates PGP to form phosphatidylglycerol (PG). Last, cardiolipin synthase catalyzes the synthesis of cardiolipin by transferring a phosphatidyl group from a second CDP-diacylglycerol to PG. It requires a divalent metal cation cofactor.

References
PMID 16678169, PMID 21173190, PMID 22409430, PMID 18238778, PMID 24549054, PMID 7772607, PMID 14702039, PMID 17974005